Path2Models BMID000000141617: Porphyrin and chlorophyll metabolism
Organism: Lactobacillus rhamnosus (strain Lc 705)
9 reactions and 8 genes.
The model assigns no subsystems; reactions are grouped by the KEGG pathway of their KEGG reaction, so a group may be only a fragment of its pathway. Arrows are two-way because the pipeline did not curate directions.

1. Bilirubin beta-diglucuronide glucuronosohydrolase, EC 1.-.-.-, 3.2.1.31
   bis(beta-glucosyluronate)bilirubin + 2 H2O + 3 AH2 <-> 2 D-glucopyranuronate + 3 an oxidized electron acceptor + D-Urobilinogen  (intracellular)
   Genes: LC705_00042

2. protoheme ferro-lyase (protoporphyrin-forming), EC 4.99.1.1
   2 H(+) + heme b <-> Fe(2+) + Protoporphyrin  (intracellular)
   Genes: LC705_01974 or MetaCyc_GHIC_1867_MONOMER

3. protoporphyrinogen-IX:oxygen oxidoreductase, EC 1.3.3.4
   3 hydrogen peroxide + Protoporphyrin <-> protoporphyrinogen(2-) + 3 dioxygen  (intracellular)

4. Coproporphyrinogen:oxygen oxidoreductase(decarboxylating), EC 1.3.3.3
   2 H(+) + dioxygen + coproporphyrinogen III(4-) <-> 2 CO(2) + 2 H2O + protoporphyrinogen(2-)  (intracellular)
   Genes: LC705_01588 or MetaCyc_GHIC_1869_MONOMER

5. coproporphyrinogen-III:S-adenosyl-L-methionine oxidoreductase(decarboxylating), EC 1.3.99.22
   2 CO(2) + 2 5'-deoxyadenosine + protoporphyrinogen(2-) + 2 L-methionine zwitterion <-> 2 S-adenosyl-L-methionine + coproporphyrinogen III(4-)  (intracellular)
   Genes: LC705_01588 or MetaCyc_GHIC_1869_MONOMER

6. Uroporphyrinogen-III carboxy-lyase, EC 4.1.1.37
   4 H(+) + uroporphyrinogen III(8-) <-> 4 CO(2) + coproporphyrinogen III(4-)  (intracellular)

7. L-glutamate:tRNA(Glu) ligase (AMP-forming), EC 6.1.1.17, 6.1.1.24
   ATP + L-glutamate + tRNA(Glu) <-> diphosphate(3-) + AMP + L-glutamyl-tRNA(Glu)  (intracellular)
   Genes: LC705_02323 or MetaCyc_GHIC_1810_MONOMER

8. ATP:cobinamide Cobeta-adenosyltransferase, EC 2.5.1.17
   H(+) + cob(I)inamide + ATP <-> triphosphate(4-) + adenosylcobinamide  (intracellular)
   Genes: MetaCyc_GHIC_3017_MONOMER

9. ATP:cob(I)alamin Co-beta-adenosyltransferase, EC 2.5.1.17
   H(+) + ATP + cob(I)alamin <-> triphosphate(4-) + adenosylcobalamin  (intracellular)
   Genes: MetaCyc_GHIC_3017_MONOMER